One subsystem of AGORA 1.03 Acinetobacter junii SH205, a genome-scale metabolic model of Acinetobacter junii SH205: 3 reactions and 2 genes.

reaction | equation | compartment | EC | gene rule | PMID
Guanine Phosphoribosyltransferase | Guanine + 5-Phospho-alpha-D-ribose 1-diphosphate => GMP + Diphosphate | cytosol | 2.4.2.22, 2.4.2.7, 2.4.2.8 | 575587.3.peg.3054 | -
Hypoxanthine Phosphoribosyltransferase (Hypoxanthine) | Hypoxanthine + 5-Phospho-alpha-D-ribose 1-diphosphate => IMP + Diphosphate | cytosol | 2.4.2.8 | 575587.3.peg.3054 | -
uracil phosphoribosyltransferase | 5-Phospho-alpha-D-ribose 1-diphosphate + uracil => Diphosphate + UMP | cytosol | 2.4.2.9 | 575587.3.peg.1705 | -

Subsystem: Nucleotide salvage pathway